# 2-Oxocarboxylic acid metabolism - Dyella thailandensis
KEGG pathway dtd01210
Organism: Dyella thailandensis (Prokaryotes > Bacteria > other Gammaproteobacteria > Dyella)
Genes are placed on KEGG's reference pathway by orthology. The organism may not use every step.
Only part of this genome's gene assignments is listed here.
Class: Pathway map

2-Oxocarboxylic acids, also called 2-oxo acids and alpha-keto acids, are the most elementary set of metabolites that includes pyruvate (2-oxopropanoate), 2-oxobutanoate, oxaloacetate (2-oxosuccinate) and 2-oxoglutarate. This diagram illustrates the architecture of chain extension and modification reaction modules for 2-oxocarboxylic acids. The chain extension module RM001 is a tricarboxylic pathway where acetyl-CoA derived carbon is used to extend the chain length by one. The chain modification modules RM002 (including RM032) and RM033, together with a reductive amination step (RC00006 or RC00036), generate basic and branched-chain amino acids, respectively. The modification module RM030 is used in the biosynthesis of glucosinolates, a class of plant secondary metabolites, for conversion to oxime followed by addition of thio-glucose moiety. Furthermore, the chain extension from 2-oxoadipate to 2-oxosuberate is followed by coenzyme B biosynthesis in methonogenic archaea.

## Reactions
* 3-Methyl-2-oxobutanoic acid => 2-Methylpropanoyl-CoA. 3-Methyl-2-oxobutanoic acid + CoA + NAD+ <=> 2-Methylpropanoyl-CoA + CO2 + NADH + H+ (R01210, EC 1.2.1.25). Catalysed by 2-oxoisovalerate dehydrogenase E1 component subunit alpha: pdhA (ACQVBX_17665).
* (S)-3-Methyl-2-oxopentanoic acid => (S)-2-Methylbutanoyl-CoA. (S)-3-Methyl-2-oxopentanoic acid + CoA + NAD+ <=> (S)-2-Methylbutanoyl-CoA + CO2 + NADH + H+ (R03171, EC 1.2.1.25). Catalysed by 2-oxoisovalerate dehydrogenase E1 component subunit alpha: pdhA.
* 4-Methyl-2-oxopentanoate => 3-Methylbutanoyl-CoA. 4-Methyl-2-oxopentanoate + CoA + NAD+ <=> 3-Methylbutanoyl-CoA + CO2 + NADH + H+ (R01651, EC 1.2.1.25). Catalysed by 2-oxoisovalerate dehydrogenase E1 component subunit alpha: pdhA.
